Glyoxylate and dicarboxylate metabolism in Mitsuokella jalaludinii
Subsystem of 187979.0 (lanl/friendlyNets), a genome-scale metabolic model of Mitsuokella jalaludinii. It holds 4 reactions and 7 genes.
The model file names no subsystems; reactions are grouped by the subsystem or pathway that their identifiers have in BiGG, VMH, KEGG or MetaCyc, so a group may be only a fragment of its pathway.

reaction | equation | compartment | EC | gene rule | PMID
rxn00245_c0: (R,R)-tartrate hydro-lyase (oxaloacetate-forming) | Tartrate -> H2O + Oxaloacetate | cytosol | 4.2.1.32 | QDI87_RS05885 or WP_270529102.1 or WP_270529103.1 or QDI87_RS05880 | -
rxn00371_c0: Formate:NAD+ oxidoreductase | NAD + Formate -> NADH + CO2 | cytosol | 1.17.1.9, 1.2.1.2 | WP_270528485.1 or WP_270528483.1 | -
rxn00980_c0: 2-Phosphoglycolate phosphohydrolase | 2-Phosphoglycolate + H2O -> Glycolate + Phosphate | cytosol | 3.1.3.18 | WP_270528179.1 | -
rxn00333_c0: Glycolate:oxygen 2-oxidoreductase | O2 + Glycolate -> H2O2 + Glyoxalate | cytosol | 1.1.3.15 | - | -